['Spermidine exchange'] in an organism or community that the file does not name
Subsystem of Empty model structure (CompBtBs/COBRAxy), a genome-scale metabolic model of an organism or community that the file does not name. It holds 1 reaction.

Boundary reactions, extracellular, leaves the system: spermidinex.